Pathway: Microbial metabolism in diverse environments - Chlamydia trachomatis L2b/Ams1
KEGG pathway ctrm01120
Organism: Chlamydia trachomatis L2b/Ams1 (Prokaryotes > Bacteria > Chlamydiota > Chlamydia)
The steps and any description are KEGG's general ones. This genome's genes are matched to them by orthology.
Class: Pathway map

## Pentose phosphate pathway (Pentose phosphate cycle) (module M00004, complete in this genome)
1) beta-D-Glucose 6-phosphate <=> D-Glucono-1,5-lactone 6-phosphate. beta-D-Glucose 6-phosphate + NADP+ <=> D-Glucono-1,5-lactone 6-phosphate + NADPH + H+ (R02736, EC 1.1.1.363, 1.1.1.49). Catalysed by glucose-6-phosphate 1-dehydrogenase: L2BAMS1_00186. Alternatively: beta-D-Glucose 6-phosphate + NAD+ <=> D-Glucono-1,5-lactone 6-phosphate + NADH + H+ (R10907, EC 1.1.1.363). Catalysed by glucose-6-phosphate 1-dehydrogenase: L2BAMS1_00186.
2) D-Glucono-1,5-lactone 6-phosphate <=> 6-Phospho-D-gluconate. D-Glucono-1,5-lactone 6-phosphate + H2O <=> 6-Phospho-D-gluconate (R02035, EC 3.1.1.31). Catalysed by 6-phosphogluconolactonase: L2BAMS1_00187.
3) 6-Phospho-D-gluconate <=> D-Ribulose 5-phosphate. 6-Phospho-D-gluconate + NADP+ <=> D-Ribulose 5-phosphate + CO2 + NADPH + H+ (R01528, EC 1.1.1.44). Catalysed by 6-phosphogluconate dehydrogenase: L2BAMS1_00066. Alternatively: 6-Phospho-D-gluconate + NAD+ <=> D-Ribulose 5-phosphate + CO2 + NADH + H+ (R10221, EC 1.1.1.343). Catalysed by 6-phosphogluconate dehydrogenase: L2BAMS1_00066.
4) D-Ribulose 5-phosphate <=> D-Xylulose 5-phosphate (R01529, EC 5.1.3.1). Catalysed by ribulose-phosphate 3-epimerase: L2BAMS1_00123.
5) From the product of step 3: D-Ribulose 5-phosphate <=> D-Ribose 5-phosphate. D-Ribose 5-phosphate <=> D-Ribulose 5-phosphate (R01056, EC 5.3.1.6). Catalysed by ribose 5-phosphate isomerase A: L2BAMS1_00216.
6) D-Ribose 5-phosphate + D-Xylulose 5-phosphate <=> Sedoheptulose 7-phosphate + D-Glyceraldehyde 3-phosphate. Sedoheptulose 7-phosphate + D-Glyceraldehyde 3-phosphate <=> D-Ribose 5-phosphate + D-Xylulose 5-phosphate (R01641, EC 2.2.1.1). Catalysed by transketolase: L2BAMS1_00797.
7) Sedoheptulose 7-phosphate + D-Glyceraldehyde 3-phosphate <=> D-Erythrose 4-phosphate + D-Fructose 6-phosphate (R08575, EC 2.2.1.2). Catalysed by transaldolase: L2BAMS1_00318.
8) D-Erythrose 4-phosphate + D-Xylulose 5-phosphate <=> D-Fructose 6-phosphate + D-Glyceraldehyde 3-phosphate. D-Fructose 6-phosphate + D-Glyceraldehyde 3-phosphate <=> D-Erythrose 4-phosphate + D-Xylulose 5-phosphate (R01067, EC 2.2.1.1). Catalysed by transketolase: L2BAMS1_00797.
9) D-Fructose 6-phosphate <=> alpha-D-Glucose 6-phosphate. alpha-D-Glucose 6-phosphate <=> D-Fructose 6-phosphate (R13199, EC 5.3.1.9). Catalysed by glucose-6-phosphate isomerase: L2BAMS1_00391.
10) alpha-D-Glucose 6-phosphate <=> beta-D-Glucose 6-phosphate (R02739, EC 5.3.1.9). Catalysed by glucose-6-phosphate isomerase: L2BAMS1_00391.

## Reductive pentose phosphate cycle (Calvin cycle) (module M00165, partly present)
1) CO2 + D-Ribulose 1,5-bisphosphate <=> 3-Phospho-D-glycerate. Reaction R00024. No gene is listed for this step.
2) 3-Phospho-D-glycerate <=> 3-Phospho-D-glyceroyl phosphate. ATP + 3-Phospho-D-glycerate <=> ADP + 3-Phospho-D-glyceroyl phosphate (R01512, EC 2.7.2.3). Catalysed by phosphoglycerate kinase: L2BAMS1_00732.
3) 3-Phospho-D-glyceroyl phosphate <=> D-Glyceraldehyde 3-phosphate. D-Glyceraldehyde 3-phosphate + Orthophosphate + NAD+ <=> 3-Phospho-D-glyceroyl phosphate + NADH + H+ (R01061, EC 1.2.1.12). Catalysed by glyceraldehyde 3-phosphate dehydrogenase (phosphorylating): L2BAMS1_00531.
4) D-Glyceraldehyde 3-phosphate <=> Glycerone phosphate (R01015, EC 5.3.1.1). Catalysed by triosephosphate isomerase (TIM): L2BAMS1_00337.
5) D-Glyceraldehyde 3-phosphate + Glycerone phosphate <=> D-Fructose 1,6-bisphosphate. D-Fructose 1,6-bisphosphate <=> Glycerone phosphate + D-Glyceraldehyde 3-phosphate (R01068, EC 4.1.2.13). Catalysed by fructose-bisphosphate aldolase, class I: L2BAMS1_00218.
6) D-Fructose 1,6-bisphosphate <=> D-Fructose 6-phosphate. Reaction R00762. No gene is listed for this step.
7) D-Fructose 6-phosphate + D-Glyceraldehyde 3-phosphate <=> D-Erythrose 4-phosphate + D-Xylulose 5-phosphate. Reaction R01067 (L2BAMS1_00797), as in step 8 of module M00004.
8) D-Erythrose 4-phosphate + Glycerone phosphate <=> Sedoheptulose 1,7-bisphosphate. Sedoheptulose 1,7-bisphosphate <=> Glycerone phosphate + D-Erythrose 4-phosphate (R01829, EC 4.1.2.13). Catalysed by fructose-bisphosphate aldolase, class I: L2BAMS1_00218.
9) From the product of step 7: D-Erythrose 4-phosphate + D-Fructose 6-phosphate <=> Sedoheptulose 7-phosphate + D-Glyceraldehyde 3-phosphate. Reaction R08575 (L2BAMS1_00318), as in step 7 of module M00004.
10) From the product of step 8: Sedoheptulose 1,7-bisphosphate <=> Sedoheptulose 7-phosphate. Reaction R01845. No gene is listed for this step.
11) Sedoheptulose 7-phosphate + D-Glyceraldehyde 3-phosphate <=> D-Ribose 5-phosphate + D-Xylulose 5-phosphate. Reaction R01641 (L2BAMS1_00797), as in step 6 of module M00004.
12) D-Ribose 5-phosphate <=> D-Ribulose 5-phosphate. Reaction R01056 (L2BAMS1_00216), as in step 5 of module M00004.
13) From the product of step 11: D-Xylulose 5-phosphate <=> D-Ribulose 5-phosphate. Reaction R01529 (L2BAMS1_00123), as in step 4 of module M00004.
14) D-Ribulose 5-phosphate <=> D-Ribulose 1,5-bisphosphate. Reaction R01523. No gene is listed for this step.

## Further reactions
- Acetyl-CoA <=> Malonyl-CoA. ATP + Acetyl-CoA + HCO3- <=> ADP + Orthophosphate + Malonyl-CoA (R00742, EC 6.4.1.2). Catalysed by acetyl-CoA carboxylase, biotin carboxylase subunit: L2BAMS1_00126; acetyl-CoA carboxylase carboxyl transferase subunit alpha: L2BAMS1_00270; acetyl-CoA carboxylase carboxyl transferase subunit beta: L2BAMS1_00298; acetyl-CoA carboxylase biotin carboxyl carrier protein: L2BAMS1_00125.
- Succinate <=> Fumarate. Quinone + Succinate <=> Hydroquinone + Fumarate (R02164, EC 1.3.5.1). Catalysed by succinate dehydrogenase flavoprotein subunit: L2BAMS1_00619; succinate dehydrogenase iron-sulfur subunit: L2BAMS1_00618; succinate dehydrogenase cytochrome b subunit: L2BAMS1_00620.
- Fumarate <=> (S)-Malate. (S)-Malate <=> Fumarate + H2O (R01082, EC 4.2.1.2). Catalysed by fumarate hydratase, class II: L2BAMS1_00912.
- Oxaloacetate <=> (S)-Malate. (S)-Malate + NAD+ <=> Oxaloacetate + NADH + H+ (R00342, EC 1.1.1.37). Catalysed by malate dehydrogenase: L2BAMS1_00389.
- Succinate <=> Succinyl-CoA. ATP + Succinate + CoA <=> ADP + Orthophosphate + Succinyl-CoA (R00405, EC 6.2.1.5). Catalysed by succinyl-CoA synthetase alpha subunit: L2BAMS1_00875; succinyl-CoA synthetase beta subunit: L2BAMS1_00874.
- Glycine <=> L-Serine. 5,10-Methylenetetrahydrofolate + Glycine + H2O <=> Tetrahydrofolate + L-Serine (R00945, EC 2.1.2.1). Catalysed by glycine hydroxymethyltransferase: L2BAMS1_00450.
- 2-Phospho-D-glycerate <=> Phosphoenolpyruvate. 2-Phospho-D-glycerate <=> Phosphoenolpyruvate + H2O (R00658, EC 4.2.1.11). Catalysed by enolase 1/2/3: L2BAMS1_00614.
- 10-Formyltetrahydrofolate <=> 5,10-Methenyltetrahydrofolate. 5,10-Methenyltetrahydrofolate + H2O <=> 10-Formyltetrahydrofolate + H+ (R01655, EC 3.5.4.9). Catalysed by methylenetetrahydrofolate dehydrogenase (NADP+) / methenyltetrahydrofolate cyclohydrolase: L2BAMS1_00081.
- 5,10-Methenyltetrahydrofolate <=> 5,10-Methylenetetrahydrofolate. 5,10-Methylenetetrahydrofolate + NADP+ <=> 5,10-Methenyltetrahydrofolate + NADPH (R01220, EC 1.5.1.5). Catalysed by methylenetetrahydrofolate dehydrogenase (NADP+) / methenyltetrahydrofolate cyclohydrolase: L2BAMS1_00081.
- (2R)-3-Sulfolactate <=> 3-Sulfopyruvate. (2R)-3-Sulfolactate + NAD+ <=> 3-Sulfopyruvate + NADH + H+ (R07136, EC 1.1.1.37). Catalysed by malate dehydrogenase: L2BAMS1_00389.
- L-Aspartate <=> 4-Phospho-L-aspartate. ATP + L-Aspartate <=> ADP + 4-Phospho-L-aspartate (R00480, EC 2.7.2.4). Catalysed by aspartate kinase: L2BAMS1_00375.
- 4-Phospho-L-aspartate <=> L-Aspartate 4-semialdehyde. L-Aspartate 4-semialdehyde + Orthophosphate + NADP+ <=> 4-Phospho-L-aspartate + NADPH + H+ (R02291, EC 1.2.1.11). Catalysed by aspartate-semialdehyde dehydrogenase: L2BAMS1_00376.
- D-Fructose 6-phosphate <=> D-Fructose 1,6-bisphosphate. ATP + D-Fructose 6-phosphate <=> ADP + D-Fructose 1,6-bisphosphate (R00756, EC 2.7.1.11). Catalysed by 6-phosphofructokinase 1: L2BAMS1_00206.
- Sulfite <=> Hydrogen sulfide. Hydrogen sulfide + 3 NADP+ + 3 H2O <=> Sulfite + 3 NADPH + 3 H+ (R00858, EC 1.8.1.2). Catalysed by sulfite reductase (NADPH) flavoprotein alpha-component: L2BAMS1_00453.
- Pyruvate <=> Phosphoenolpyruvate. ATP + Pyruvate <=> ADP + Phosphoenolpyruvate (R00200, EC 2.7.1.40). Catalysed by pyruvate kinase: L2BAMS1_00342.
- Pyruvate <=> Acetyl-CoA. Pyruvate + CoA + NAD+ <=> Acetyl-CoA + CO2 + NADH + H+ (R00209, EC 1.2.1.104). Catalysed by pyruvate dehydrogenase E1 component subunit alpha: L2BAMS1_00250; pyruvate dehydrogenase E1 component subunit beta: L2BAMS1_00251; dihydrolipoyl dehydrogenase: L2BAMS1_00584; pyruvate dehydrogenase E2 component (dihydrolipoyllysine-residue acetyltransferase): L2BAMS1_00252.
- Oxaloacetate <=> Phosphoenolpyruvate. GTP + Oxaloacetate <=> GDP + Phosphoenolpyruvate + CO2 (R00431, EC 4.1.1.32). Catalysed by phosphoenolpyruvate carboxykinase (GTP): L2BAMS1_00750.
- Oxaloacetate <=> Phosphoenolpyruvate. ITP + Oxaloacetate <=> IDP + Phosphoenolpyruvate + CO2 (R00726, EC 4.1.1.32). Catalysed by phosphoenolpyruvate carboxykinase (GTP): L2BAMS1_00750.
- 2-Oxoglutarate <=> Succinyl-CoA. 2-Oxoglutarate + CoA + NAD+ <=> Succinyl-CoA + CO2 + NADH + H+ (R08549, EC 1.2.1.105). Catalysed by 2-oxoglutarate dehydrogenase E1 component: L2BAMS1_00056; dihydrolipoyl dehydrogenase: L2BAMS1_00584; 2-oxoglutarate dehydrogenase E2 component (dihydrolipoamide succinyltransferase): L2BAMS1_00057, L2BAMS1_00414.
- L-Glutamate <=> L-Glutamyl-tRNA(Glu). tRNA(Glu) + L-Glutamate + ATP <=> L-Glutamyl-tRNA(Glu) + Diphosphate + AMP (R05578, EC 6.1.1.17). Catalysed by glutamyl-tRNA synthetase: L2BAMS1_00464.
- L-Glutamyl-tRNA(Glu) <=> (S)-4-Amino-5-oxopentanoate. L-Glutamyl-tRNA(Glu) + NADPH + H+ <=> (S)-4-Amino-5-oxopentanoate + tRNA(Glu) + NADP+ (R04109, EC 1.2.1.70). Catalysed by glutamyl-tRNA reductase: L2BAMS1_00696.
- (S)-4-Amino-5-oxopentanoate <=> 5-Aminolevulinate. 5-Aminolevulinate <=> (S)-4-Amino-5-oxopentanoate (R02272, EC 5.4.3.8). Catalysed by glutamate-1-semialdehyde 2,1-aminomutase: L2BAMS1_00213.
- 5-Aminolevulinate <=> Porphobilinogen. 2 5-Aminolevulinate <=> Porphobilinogen + 2 H2O (R00036, EC 4.2.1.24). Catalysed by porphobilinogen synthase: L2BAMS1_00664.
- Porphobilinogen <=> Hydroxymethylbilane. 4 Porphobilinogen + H2O <=> Hydroxymethylbilane + 4 Ammonia (R00084, EC 2.5.1.61). Catalysed by hydroxymethylbilane synthase: L2BAMS1_00304.
- Hydroxymethylbilane <=> Uroporphyrinogen III. Hydroxymethylbilane <=> Uroporphyrinogen III + H2O (R03165, EC 4.2.1.75). Catalysed by uroporphyrinogen-III synthase: L2BAMS1_00451.
- D-Fructose 6-phosphate <=> D-Fructose 1,6-bisphosphate. Diphosphate + D-Fructose 6-phosphate <=> Orthophosphate + D-Fructose 1,6-bisphosphate (R00764, EC 2.7.1.90). Catalysed by diphosphate-dependent phosphofructokinase: L2BAMS1_00208.
- L-Serine <=> 5,10-Methylenetetrahydromethanopterin. L-Serine + 5,6,7,8-Tetrahydromethanopterin <=> 5,10-Methylenetetrahydromethanopterin + Glycine + H2O (R09099, EC 2.1.2.1). Catalysed by glycine hydroxymethyltransferase: L2BAMS1_00450.
- 2-Phospho-D-glycerate <=> 3-Phospho-D-glycerate (R01518, EC 5.4.2.11). Catalysed by 2,3-bisphosphoglycerate-dependent phosphoglycerate mutase: L2BAMS1_00762.
- alpha-D-Glucose 6-phosphate <=> beta-D-Fructose 6-phosphate (R02740, EC 5.3.1.9). Catalysed by glucose-6-phosphate isomerase: L2BAMS1_00391.
- 4-Hydroxybenzoate <=> Phenol. 4-Hydroxybenzoate <=> Phenol + CO2 (R01238, EC 4.1.1.61). Catalysed by flavin prenyltransferase: L2BAMS1_00223; 4-hydroxybenzoate decarboxylase subunit C: L2BAMS1_00086.
- L-Aspartate 4-semialdehyde <=> (2S,4S)-4-Hydroxy-2,3,4,5-tetrahydrodipicolinate. L-Aspartate 4-semialdehyde + Pyruvate <=> (2S,4S)-4-Hydroxy-2,3,4,5-tetrahydrodipicolinate + H2O (R10147, EC 4.3.3.7). Catalysed by 4-hydroxy-tetrahydrodipicolinate synthase: L2BAMS1_00374.
- 3'-Phosphoadenylyl sulfate <=> Adenylyl sulfate. 3'-Phosphoadenylyl sulfate + H2O <=> Adenylyl sulfate + Orthophosphate (R00508, EC 3.1.3.7). Catalysed by 3'(2'), 5'-bisphosphate nucleotidase: L2BAMS1_00822.
- D-Fructose 1-phosphate <=> Glycerone phosphate. D-Fructose 1-phosphate <=> Glycerone phosphate + D-Glyceraldehyde (R02568, EC 4.1.2.13). Catalysed by fructose-bisphosphate aldolase, class I: L2BAMS1_00218.
- LL-2,6-Diaminoheptanedioate <=> meso-2,6-Diaminoheptanedioate (R02735, EC 5.1.1.7). Catalysed by diaminopimelate epimerase: L2BAMS1_00448.
- 2,3,4,5-Tetrahydrodipicolinate <=> (2S,4S)-4-Hydroxy-2,3,4,5-tetrahydrodipicolinate. 2,3,4,5-Tetrahydrodipicolinate + NAD+ + H2O <=> (2S,4S)-4-Hydroxy-2,3,4,5-tetrahydrodipicolinate + NADH + H+ (R04198, EC 1.17.1.8). Catalysed by 4-hydroxy-tetrahydrodipicolinate reductase: L2BAMS1_00377.
- 2,3,4,5-Tetrahydrodipicolinate <=> (2S,4S)-4-Hydroxy-2,3,4,5-tetrahydrodipicolinate. 2,3,4,5-Tetrahydrodipicolinate + NADP+ + H2O <=> (2S,4S)-4-Hydroxy-2,3,4,5-tetrahydrodipicolinate + NADPH + H+ (R04199, EC 1.17.1.8). Catalysed by 4-hydroxy-tetrahydrodipicolinate reductase: L2BAMS1_00377.

## Modules complete in this genome
- Pentose phosphate pathway (Pentose phosphate cycle) (M00004)
- Pentose phosphate pathway, oxidative phase, glucose-6P => ribulose-5P (M00006)
- Pentose phosphate pathway, non-oxidative phase, fructose-6P => ribose-5P (M00007)

## Related pathways
- Glycolysis / Gluconeogenesis; Citrate cycle (TCA cycle); Pentose phosphate pathway; Fructose and mannose metabolism; Purine metabolism; Glycine, serine and threonine metabolism; Lysine biosynthesis; Lysine degradation; Pyruvate metabolism; Glyoxylate and dicarboxylate metabolism; Methane metabolism; Carbon fixation by Calvin cycle; Other carbon fixation pathways; Nicotinate and nicotinamide metabolism; Sulfur metabolism
